Fatty acid activation in Serratia liquefaciens ATCC 27592
Subsystem of EMBL GEMs Serratia liquefaciens ATCC 27592, a genome-scale metabolic model of Serratia liquefaciens ATCC 27592. It holds 5 reactions and 3 genes.
The model file names no subsystems; reactions are grouped by the subsystem or pathway that their identifiers have in BiGG, VMH, KEGG or MetaCyc, so a group may be only a fragment of its pathway.

1. Fatty acid  CoA ligase  hexadecanoate (FACOAL160), EC 6.2.1.3
   ATP + CoA + Hexadecanoate (n-C16:0) -> AMP + Palmitoyl-CoA (n-C16:0CoA) + Diphosphate  (cytosol)
   Genes: M495_RS12080 or M495_RS03065 or WP_041414730.1

2. Fatty acid  CoA ligase  hexadecenoate (FACOAL161)
   ATP + CoA + Hexadecenoate (n-C16:1) -> AMP + Hexadecenoyl-CoA (n-C16:1CoA) + Diphosphate  (cytosol)
   Genes: M495_RS12080 or WP_041414730.1

3. Fatty acid  CoA ligase  octadecanoate (FACOAL180), EC 6.2.1.3
   ATP + CoA + Octadecanoate (n-C18:0) -> AMP + Diphosphate + Stearoyl-CoA (n-C18:0CoA)  (cytosol)
   Genes: WP_041414730.1

4. Fatty acid  CoA ligase  octadecenoate (FACOAL181)
   ATP + CoA + Octadecenoate (n-C18:1) -> AMP + Octadecenoyl-CoA (n-C18:1CoA) + Diphosphate  (cytosol)
   Genes: M495_RS12080 or WP_041414730.1

5. Fatty-acid--CoA ligase (octanoate) (FACOAL80), EC 6.2.1.3
   ATP + CoA + Octanoate (n-C8:0) -> AMP + Octanoyl-CoA (n-C8:0CoA) + Diphosphate  (cytosol)
   Genes: WP_041414730.1

Genes: M495_RS12080, M495_RS03065, WP_041414730.1